Reactions with no subsystem in Saccharomyces cerevisiae S288C (part 68 of 132)
Subsystem of modelSCE_PH20 (edkerk/pcSecYeastSpecies), a genome-scale metabolic model of Saccharomyces cerevisiae S288C. It holds 21264 reactions and 874 genes.

reaction | equation | compartment | EC | gene rule | PMID
r_3098: PG phospholipase C (1-16:0, 2-16:1), mitochondrial membrane | H2O + phosphatidylglycerol (1-16:0, 2-16:1) -> H+ + glycerol 3-phosphate + diglyceride (1-16:0, 2-16:1) | mitochondrial membrane | - | PGC1 | -
r_2537: phosphatidylglycerolphosphate synthase (1-16:1, 2-16:1), mitochondrial membrane | CDP-diacylglycerol (1-16:1, 2-16:1) + glycerol 3-phosphate -> H+ + CMP + 3-(3-sn-phosphatidyl)-sn-glycerol 1-phosphate (1-16:1, 2-16:1) | mitochondrial membrane | - | PGS1 | -
r_2543: PGP phosphatase (1-16:1, 2-16:1), mitochondrial membrane | 3-(3-sn-phosphatidyl)-sn-glycerol 1-phosphate (1-16:1, 2-16:1) + H2O -> phosphate + phosphatidylglycerol (1-16:1, 2-16:1) | mitochondrial membrane | - | GEP4 | -
r_2549: CL synthase (1-16:0, 2-16:1, 3-16:1, 4-16:1), mitochondrial membrane | CDP-diacylglycerol (1-16:0, 2-16:1) + phosphatidylglycerol (1-16:1, 2-16:1) -> H+ + CMP + cardiolipin (1-16:0, 2-16:1, 3-16:1, 4-16:1) | mitochondrial membrane | - | CRD1 | -
r_2555: CL synthase (1-16:1, 2-16:1, 3-16:1, 4-16:1), mitochondrial membrane | CDP-diacylglycerol (1-16:1, 2-16:1) + phosphatidylglycerol (1-16:1, 2-16:1) -> H+ + CMP + cardiolipin (1-16:1, 2-16:1, 3-16:1, 4-16:1) | mitochondrial membrane | - | CRD1 | -
r_2561: CL synthase (1-18:0, 2-16:1, 3-16:1, 4-16:1), mitochondrial membrane | CDP-diacylglycerol (1-18:0, 2-16:1) + phosphatidylglycerol (1-16:1, 2-16:1) -> H+ + CMP + cardiolipin (1-18:0, 2-16:1, 3-16:1, 4-16:1) | mitochondrial membrane | - | CRD1 | -
r_2567: CL synthase (1-18:1, 2-16:1, 3-16:1, 4-16:1), mitochondrial membrane | CDP-diacylglycerol (1-18:1, 2-16:1) + phosphatidylglycerol (1-16:1, 2-16:1) -> H+ + CMP + cardiolipin (1-18:1, 2-16:1, 3-16:1, 4-16:1) | mitochondrial membrane | - | CRD1 | -
r_2573: CL synthase (1-16:0, 2-18:1, 3-16:1, 4-16:1), mitochondrial membrane | CDP-diacylglycerol (1-16:0, 2-18:1) + phosphatidylglycerol (1-16:1, 2-16:1) -> H+ + CMP + cardiolipin (1-16:0, 2-18:1, 3-16:1, 4-16:1) | mitochondrial membrane | - | CRD1 | -
r_2579: CL synthase (1-16:1, 2-18:1, 3-16:1, 4-16:1), mitochondrial membrane | CDP-diacylglycerol (1-16:1, 2-18:1) + phosphatidylglycerol (1-16:1, 2-16:1) -> H+ + CMP + cardiolipin (1-16:1, 2-18:1, 3-16:1, 4-16:1) | mitochondrial membrane | - | CRD1 | -
r_3099: PG phospholipase C (1-16:1, 2-16:1), mitochondrial membrane | H2O + phosphatidylglycerol (1-16:1, 2-16:1) -> H+ + glycerol 3-phosphate + diglyceride (1-16:1, 2-16:1) | mitochondrial membrane | - | PGC1 | -
r_2538: phosphatidylglycerolphosphate synthase (1-18:0, 2-16:1), mitochondrial membrane | CDP-diacylglycerol (1-18:0, 2-16:1) + glycerol 3-phosphate -> H+ + CMP + 3-(3-sn-phosphatidyl)-sn-glycerol 1-phosphate (1-18:0, 2-16:1) | mitochondrial membrane | - | PGS1 | -
r_2544: PGP phosphatase (1-18:0, 2-16:1), mitochondrial membrane | 3-(3-sn-phosphatidyl)-sn-glycerol 1-phosphate (1-18:0, 2-16:1) + H2O -> phosphate + phosphatidylglycerol (1-18:0, 2-16:1) | mitochondrial membrane | - | GEP4 | -
r_2550: CL synthase (1-16:0, 2-16:1, 3-18:0, 4-16:1), mitochondrial membrane | CDP-diacylglycerol (1-16:0, 2-16:1) + phosphatidylglycerol (1-18:0, 2-16:1) -> H+ + CMP + cardiolipin (1-16:0, 2-16:1, 3-18:0, 4-16:1) | mitochondrial membrane | - | CRD1 | -
r_2586: CL (1-16:0, 2-16:1, 3-18:0, 4-16:1) phospholipase (1-position), mitochondrial membrane | H2O + cardiolipin (1-16:0, 2-16:1, 3-18:0, 4-16:1) -> H+ + palmitate + monolysocardiolipin (2-16:1, 3-18:0, 4-16:1) | mitochondrial membrane | - | CLD1 | -
r_2603: CL (1-16:0, 2-16:1, 3-18:0, 4-16:1) phospholipase (3-position), mitochondrial membrane | H2O + cardiolipin (1-16:0, 2-16:1, 3-18:0, 4-16:1) -> H+ + stearate + monolysocardiolipin (1-16:0, 2-16:1, 4-16:1) | mitochondrial membrane | - | CLD1 | -
r_2556: CL synthase (1-16:1, 2-16:1, 3-18:0, 4-16:1), mitochondrial membrane | CDP-diacylglycerol (1-16:1, 2-16:1) + phosphatidylglycerol (1-18:0, 2-16:1) -> H+ + CMP + cardiolipin (1-16:1, 2-16:1, 3-18:0, 4-16:1) | mitochondrial membrane | - | CRD1 | -
r_2562: CL synthase (1-18:0, 2-16:1, 3-18:0, 4-16:1), mitochondrial membrane | CDP-diacylglycerol (1-18:0, 2-16:1) + phosphatidylglycerol (1-18:0, 2-16:1) -> H+ + CMP + cardiolipin (1-18:0, 2-16:1, 3-18:0, 4-16:1) | mitochondrial membrane | - | CRD1 | -
r_2592: CL (1-18:0, 2-16:1, 3-18:0, 4-16:1) phospholipase (1-position), mitochondrial membrane | H2O + cardiolipin (1-18:0, 2-16:1, 3-18:0, 4-16:1) -> H+ + monolysocardiolipin (2-16:1, 3-18:0, 4-16:1) + stearate | mitochondrial membrane | - | CLD1 | -
r_2609: CL (1-18:0, 2-16:1, 3-18:0, 4-16:1) phospholipase (3-position), mitochondrial membrane | H2O + cardiolipin (1-18:0, 2-16:1, 3-18:0, 4-16:1) -> H+ + stearate + monolysocardiolipin (1-18:0, 2-16:1, 4-16:1) | mitochondrial membrane | - | CLD1 | -
r_2568: CL synthase (1-18:1, 2-16:1, 3-18:0, 4-16:1), mitochondrial membrane | CDP-diacylglycerol (1-18:1, 2-16:1) + phosphatidylglycerol (1-18:0, 2-16:1) -> H+ + CMP + cardiolipin (1-18:1, 2-16:1, 3-18:0, 4-16:1) | mitochondrial membrane | - | CRD1 | -
r_2574: CL synthase (1-16:0, 2-18:1, 3-18:0, 4-16:1), mitochondrial membrane | CDP-diacylglycerol (1-16:0, 2-18:1) + phosphatidylglycerol (1-18:0, 2-16:1) -> H+ + CMP + cardiolipin (1-16:0, 2-18:1, 3-18:0, 4-16:1) | mitochondrial membrane | - | CRD1 | -
r_2598: CL (1-16:0, 2-18:1, 3-18:0, 4-16:1) phospholipase (1-position), mitochondrial membrane | H2O + cardiolipin (1-16:0, 2-18:1, 3-18:0, 4-16:1) -> H+ + palmitate + monolysocardiolipin (2-18:1, 3-18:0, 4-16:1) | mitochondrial membrane | - | CLD1 | -
r_2615: CL (1-16:0, 2-18:1, 3-18:0, 4-16:1) phospholipase (3-position), mitochondrial membrane | H2O + cardiolipin (1-16:0, 2-18:1, 3-18:0, 4-16:1) -> H+ + stearate + monolysocardiolipin (1-16:0, 2-18:1, 4-16:1) | mitochondrial membrane | - | CLD1 | -
r_2580: CL synthase (1-16:1, 2-18:1, 3-18:0, 4-16:1), mitochondrial membrane | CDP-diacylglycerol (1-16:1, 2-18:1) + phosphatidylglycerol (1-18:0, 2-16:1) -> H+ + CMP + cardiolipin (1-16:1, 2-18:1, 3-18:0, 4-16:1) | mitochondrial membrane | - | CRD1 | -
r_3100: PG phospholipase C (1-18:0, 2-16:1), mitochondrial membrane | H2O + phosphatidylglycerol (1-18:0, 2-16:1) -> H+ + glycerol 3-phosphate + diglyceride (1-18:0, 2-16:1) | mitochondrial membrane | - | PGC1 | -
r_2539: phosphatidylglycerolphosphate synthase (1-18:1, 2-16:1), mitochondrial membrane | CDP-diacylglycerol (1-18:1, 2-16:1) + glycerol 3-phosphate -> H+ + CMP + 3-(3-sn-phosphatidyl)-sn-glycerol 1-phosphate (1-18:1, 2-16:1) | mitochondrial membrane | - | PGS1 | -
r_2545: PGP phosphatase (1-18:1, 2-16:1), mitochondrial membrane | 3-(3-sn-phosphatidyl)-sn-glycerol 1-phosphate (1-18:1, 2-16:1) + H2O -> phosphate + phosphatidylglycerol (1-18:1, 2-16:1) | mitochondrial membrane | - | GEP4 | -
r_2551: CL synthase (1-16:0, 2-16:1, 3-18:1, 4-16:1), mitochondrial membrane | CDP-diacylglycerol (1-16:0, 2-16:1) + phosphatidylglycerol (1-18:1, 2-16:1) -> H+ + CMP + cardiolipin (1-16:0, 2-16:1, 3-18:1, 4-16:1) | mitochondrial membrane | - | CRD1 | -
r_2557: CL synthase (1-16:1, 2-16:1, 3-18:1, 4-16:1), mitochondrial membrane | CDP-diacylglycerol (1-16:1, 2-16:1) + phosphatidylglycerol (1-18:1, 2-16:1) -> H+ + CMP + cardiolipin (1-16:1, 2-16:1, 3-18:1, 4-16:1) | mitochondrial membrane | - | CRD1 | -
r_2563: CL synthase (1-18:0, 2-16:1, 3-18:1, 4-16:1), mitochondrial membrane | CDP-diacylglycerol (1-18:0, 2-16:1) + phosphatidylglycerol (1-18:1, 2-16:1) -> H+ + CMP + cardiolipin (1-18:0, 2-16:1, 3-18:1, 4-16:1) | mitochondrial membrane | - | CRD1 | -
r_2569: CL synthase (1-18:1, 2-16:1, 3-18:1, 4-16:1), mitochondrial membrane | CDP-diacylglycerol (1-18:1, 2-16:1) + phosphatidylglycerol (1-18:1, 2-16:1) -> H+ + CMP + cardiolipin (1-18:1, 2-16:1, 3-18:1, 4-16:1) | mitochondrial membrane | - | CRD1 | -
r_2575: CL synthase (1-16:0, 2-18:1, 3-18:1, 4-16:1), mitochondrial membrane | CDP-diacylglycerol (1-16:0, 2-18:1) + phosphatidylglycerol (1-18:1, 2-16:1) -> H+ + CMP + cardiolipin (1-16:0, 2-18:1, 3-18:1, 4-16:1) | mitochondrial membrane | - | CRD1 | -
r_2581: CL synthase (1-16:1, 2-18:1, 3-18:1, 4-16:1), mitochondrial membrane | CDP-diacylglycerol (1-16:1, 2-18:1) + phosphatidylglycerol (1-18:1, 2-16:1) -> H+ + CMP + cardiolipin (1-16:1, 2-18:1, 3-18:1, 4-16:1) | mitochondrial membrane | - | CRD1 | -
r_3101: PG phospholipase C (1-18:1, 2-16:1), mitochondrial membrane | H2O + phosphatidylglycerol (1-18:1, 2-16:1) -> H+ + glycerol 3-phosphate + diglyceride (1-18:1, 2-16:1) | mitochondrial membrane | - | PGC1 | -
r_2540: phosphatidylglycerolphosphate synthase (1-16:0, 2-18:1), mitochondrial membrane | CDP-diacylglycerol (1-16:0, 2-18:1) + glycerol 3-phosphate -> H+ + CMP + 3-(3-sn-phosphatidyl)-sn-glycerol 1-phosphate (1-16:0, 2-18:1) | mitochondrial membrane | - | PGS1 | -
r_2546: PGP phosphatase (1-16:0, 2-18:1), mitochondrial membrane | 3-(3-sn-phosphatidyl)-sn-glycerol 1-phosphate (1-16:0, 2-18:1) + H2O -> phosphate + phosphatidylglycerol (1-16:0, 2-18:1) | mitochondrial membrane | - | GEP4 | -
r_2552: CL synthase (1-16:0, 2-16:1, 3-16:0, 4-18:1), mitochondrial membrane | CDP-diacylglycerol (1-16:0, 2-16:1) + phosphatidylglycerol (1-16:0, 2-18:1) -> H+ + CMP + cardiolipin (1-16:0, 2-16:1, 3-16:0, 4-18:1) | mitochondrial membrane | - | CRD1 | -
r_2588: CL (1-16:0, 2-16:1, 3-16:0, 4-18:1) phospholipase (1-position), mitochondrial membrane | H2O + cardiolipin (1-16:0, 2-16:1, 3-16:0, 4-18:1) -> H+ + palmitate + monolysocardiolipin (2-16:1, 3-16:0, 4-18:1) | mitochondrial membrane | - | CLD1 | -
r_2604: CL (1-16:0, 2-16:1, 3-16:0, 4-18:1) phospholipase (3-position), mitochondrial membrane | H2O + cardiolipin (1-16:0, 2-16:1, 3-16:0, 4-18:1) -> H+ + palmitate + monolysocardiolipin (1-16:0, 2-16:1, 4-18:1) | mitochondrial membrane | - | CLD1 | -
r_2558: CL synthase (1-16:1, 2-16:1, 3-16:0, 4-18:1), mitochondrial membrane | CDP-diacylglycerol (1-16:1, 2-16:1) + phosphatidylglycerol (1-16:0, 2-18:1) -> H+ + CMP + cardiolipin (1-16:1, 2-16:1, 3-16:0, 4-18:1) | mitochondrial membrane | - | CRD1 | -
r_2564: CL synthase (1-18:0, 2-16:1, 3-16:0, 4-18:1), mitochondrial membrane | CDP-diacylglycerol (1-18:0, 2-16:1) + phosphatidylglycerol (1-16:0, 2-18:1) -> H+ + CMP + cardiolipin (1-18:0, 2-16:1, 3-16:0, 4-18:1) | mitochondrial membrane | - | CRD1 | -
r_2594: CL (1-18:0, 2-16:1, 3-16:0, 4-18:1) phospholipase (1-position), mitochondrial membrane | H2O + cardiolipin (1-18:0, 2-16:1, 3-16:0, 4-18:1) -> H+ + monolysocardiolipin (2-16:1, 3-16:0, 4-18:1) + stearate | mitochondrial membrane | - | CLD1 | -
r_2610: CL (1-18:0, 2-16:1, 3-16:0, 4-18:1) phospholipase (3-position), mitochondrial membrane | H2O + cardiolipin (1-18:0, 2-16:1, 3-16:0, 4-18:1) -> H+ + palmitate + monolysocardiolipin (1-18:0, 2-16:1, 4-18:1) | mitochondrial membrane | - | CLD1 | -
r_2570: CL synthase (1-18:1, 2-16:1, 3-16:0, 4-18:1), mitochondrial membrane | CDP-diacylglycerol (1-18:1, 2-16:1) + phosphatidylglycerol (1-16:0, 2-18:1) -> H+ + CMP + cardiolipin (1-18:1, 2-16:1, 3-16:0, 4-18:1) | mitochondrial membrane | - | CRD1 | -
r_2576: CL synthase (1-16:0, 2-18:1, 3-16:0, 4-18:1), mitochondrial membrane | CDP-diacylglycerol (1-16:0, 2-18:1) + phosphatidylglycerol (1-16:0, 2-18:1) -> H+ + CMP + cardiolipin (1-16:0, 2-18:1, 3-16:0, 4-18:1) | mitochondrial membrane | - | CRD1 | -
r_2600: CL (1-16:0, 2-18:1, 3-16:0, 4-18:1) phospholipase (1-position), mitochondrial membrane | H2O + cardiolipin (1-16:0, 2-18:1, 3-16:0, 4-18:1) -> H+ + palmitate + monolysocardiolipin (2-18:1, 3-16:0, 4-18:1) | mitochondrial membrane | - | CLD1 | -
r_2616: CL (1-16:0, 2-18:1, 3-16:0, 4-18:1) phospholipase (3-position), mitochondrial membrane | H2O + cardiolipin (1-16:0, 2-18:1, 3-16:0, 4-18:1) -> H+ + palmitate + monolysocardiolipin (1-16:0, 2-18:1, 4-18:1) | mitochondrial membrane | - | CLD1 | -
r_2582: CL synthase (1-16:1, 2-18:1, 3-16:0, 4-18:1), mitochondrial membrane | CDP-diacylglycerol (1-16:1, 2-18:1) + phosphatidylglycerol (1-16:0, 2-18:1) -> H+ + CMP + cardiolipin (1-16:1, 2-18:1, 3-16:0, 4-18:1) | mitochondrial membrane | - | CRD1 | -
r_3102: PG phospholipase C (1-16:0, 2-18:1), mitochondrial membrane | H2O + phosphatidylglycerol (1-16:0, 2-18:1) -> H+ + glycerol 3-phosphate + diglyceride (1-16:0, 2-18:1) | mitochondrial membrane | - | PGC1 | -
r_3224: DGPP phosphatase (1-16:0, 2-16:1), vacuolar membrane | H2O + 1,2-diacylglycerol 3-diphosphate (1-16:0, 2-16:1) -> phosphatidate (1-16:0, 2-16:1) + phosphate + H+ | vacuolar membrane | - | DPP1 | -
r_3340: PA kinase (1-16:0, 2-16:1), vacuolar membrane | phosphatidate (1-16:0, 2-16:1) + ATP <-> ADP + 1,2-diacylglycerol 3-diphosphate (1-16:0, 2-16:1) | vacuolar membrane | - | - | -
r_3225: DGPP phosphatase (1-16:1, 2-16:1), vacuolar membrane | H2O + 1,2-diacylglycerol 3-diphosphate (1-16:1, 2-16:1) -> phosphate + phosphatidate (1-16:1, 2-16:1) + H+ | vacuolar membrane | - | DPP1 | -
r_3341: PA kinase (1-16:1, 2-16:1), vacuolar membrane | phosphatidate (1-16:1, 2-16:1) + ATP <-> ADP + 1,2-diacylglycerol 3-diphosphate (1-16:1, 2-16:1) | vacuolar membrane | - | - | -
r_3226: DGPP phosphatase (1-18:0, 2-16:1), vacuolar membrane | H2O + 1,2-diacylglycerol 3-diphosphate (1-18:0, 2-16:1) -> phosphate + phosphatidate (1-18:0, 2-16:1) + H+ | vacuolar membrane | - | DPP1 | -
r_3342: PA kinase (1-18:0, 2-16:1), vacuolar membrane | phosphatidate (1-18:0, 2-16:1) + ATP <-> ADP + 1,2-diacylglycerol 3-diphosphate (1-18:0, 2-16:1) | vacuolar membrane | - | - | -
r_3227: DGPP phosphatase (1-18:1, 2-16:1), vacuolar membrane | H2O + 1,2-diacylglycerol 3-diphosphate (1-18:1, 2-16:1) -> phosphate + phosphatidate (1-18:1, 2-16:1) + H+ | vacuolar membrane | - | DPP1 | -
r_3343: PA kinase (1-18:1, 2-16:1), vacuolar membrane | phosphatidate (1-18:1, 2-16:1) + ATP <-> ADP + 1,2-diacylglycerol 3-diphosphate (1-18:1, 2-16:1) | vacuolar membrane | - | - | -
r_3228: DGPP phosphatase (1-16:0, 2-18:1), vacuolar membrane | H2O + 1,2-diacylglycerol 3-diphosphate (1-16:0, 2-18:1) -> phosphate + phosphatidate (1-16:0, 2-18:1) + H+ | vacuolar membrane | - | DPP1 | -
r_3344: PA kinase (1-16:0, 2-18:1), vacuolar membrane | phosphatidate (1-16:0, 2-18:1) + ATP <-> ADP + 1,2-diacylglycerol 3-diphosphate (1-16:0, 2-18:1) | vacuolar membrane | - | - | -
r_3229: DGPP phosphatase (1-16:1, 2-18:1), vacuolar membrane | H2O + 1,2-diacylglycerol 3-diphosphate (1-16:1, 2-18:1) -> phosphate + phosphatidate (1-16:1, 2-18:1) + H+ | vacuolar membrane | - | DPP1 | -
r_3345: PA kinase (1-16:1, 2-18:1), vacuolar membrane | phosphatidate (1-16:1, 2-18:1) + ATP <-> ADP + 1,2-diacylglycerol 3-diphosphate (1-16:1, 2-18:1) | vacuolar membrane | - | - | -
r_3230: DGPP phosphatase (1-18:0, 2-18:1), vacuolar membrane | H2O + 1,2-diacylglycerol 3-diphosphate (1-18:0, 2-18:1) -> phosphate + phosphatidate (1-18:0, 2-18:1) + H+ | vacuolar membrane | - | DPP1 | -
r_3346: PA kinase (1-18:0, 2-18:1), vacuolar membrane | phosphatidate (1-18:0, 2-18:1) + ATP <-> ADP + 1,2-diacylglycerol 3-diphosphate (1-18:0, 2-18:1) | vacuolar membrane | - | - | -
r_3231: DGPP phosphatase (1-18:1, 2-18:1), vacuolar membrane | H2O + 1,2-diacylglycerol 3-diphosphate (1-18:1, 2-18:1) -> phosphate + phosphatidate (1-18:1, 2-18:1) + H+ | vacuolar membrane | - | DPP1 | -
r_3347: PA kinase (1-18:1, 2-18:1), vacuolar membrane | phosphatidate (1-18:1, 2-18:1) + ATP <-> ADP + 1,2-diacylglycerol 3-diphosphate (1-18:1, 2-18:1) | vacuolar membrane | - | - | -
r_3232: DGPP phosphatase (1-16:0, 2-16:1), Golgi membrane | H2O + 1,2-diacylglycerol 3-diphosphate (1-16:0, 2-16:1) -> phosphatidate (1-16:0, 2-16:1) + phosphate + H+ | Golgi membrane | - | LPP1 | -
r_3332: PA kinase (1-16:0, 2-16:1), Golgi membrane | phosphatidate (1-16:0, 2-16:1) + ATP <-> ADP + 1,2-diacylglycerol 3-diphosphate (1-16:0, 2-16:1) | Golgi membrane | - | - | -
r_3233: DGPP phosphatase (1-16:1, 2-16:1), Golgi membrane | H2O + 1,2-diacylglycerol 3-diphosphate (1-16:1, 2-16:1) -> phosphate + phosphatidate (1-16:1, 2-16:1) + H+ | Golgi membrane | - | LPP1 | -
r_3333: PA kinase (1-16:1, 2-16:1), Golgi membrane | phosphatidate (1-16:1, 2-16:1) + ATP <-> ADP + 1,2-diacylglycerol 3-diphosphate (1-16:1, 2-16:1) | Golgi membrane | - | - | -
r_3234: DGPP phosphatase (1-18:0, 2-16:1), Golgi membrane | H2O + 1,2-diacylglycerol 3-diphosphate (1-18:0, 2-16:1) -> phosphate + phosphatidate (1-18:0, 2-16:1) + H+ | Golgi membrane | - | LPP1 | -
r_3334: PA kinase (1-18:0, 2-16:1), Golgi membrane | phosphatidate (1-18:0, 2-16:1) + ATP <-> ADP + 1,2-diacylglycerol 3-diphosphate (1-18:0, 2-16:1) | Golgi membrane | - | - | -
r_3235: DGPP phosphatase (1-18:1, 2-16:1), Golgi membrane | H2O + 1,2-diacylglycerol 3-diphosphate (1-18:1, 2-16:1) -> phosphate + phosphatidate (1-18:1, 2-16:1) + H+ | Golgi membrane | - | LPP1 | -
r_3335: PA kinase (1-18:1, 2-16:1), Golgi membrane | phosphatidate (1-18:1, 2-16:1) + ATP <-> ADP + 1,2-diacylglycerol 3-diphosphate (1-18:1, 2-16:1) | Golgi membrane | - | - | -
r_3236: DGPP phosphatase (1-16:0, 2-18:1), Golgi membrane | H2O + 1,2-diacylglycerol 3-diphosphate (1-16:0, 2-18:1) -> phosphate + phosphatidate (1-16:0, 2-18:1) + H+ | Golgi membrane | - | LPP1 | -
r_3336: PA kinase (1-16:0, 2-18:1), Golgi membrane | phosphatidate (1-16:0, 2-18:1) + ATP <-> ADP + 1,2-diacylglycerol 3-diphosphate (1-16:0, 2-18:1) | Golgi membrane | - | - | -
r_3237: DGPP phosphatase (1-16:1, 2-18:1), Golgi membrane | H2O + 1,2-diacylglycerol 3-diphosphate (1-16:1, 2-18:1) -> phosphate + phosphatidate (1-16:1, 2-18:1) + H+ | Golgi membrane | - | LPP1 | -
r_3337: PA kinase (1-16:1, 2-18:1), Golgi membrane | phosphatidate (1-16:1, 2-18:1) + ATP <-> ADP + 1,2-diacylglycerol 3-diphosphate (1-16:1, 2-18:1) | Golgi membrane | - | - | -
r_3238: DGPP phosphatase (1-18:0, 2-18:1), Golgi membrane | H2O + 1,2-diacylglycerol 3-diphosphate (1-18:0, 2-18:1) -> phosphate + phosphatidate (1-18:0, 2-18:1) + H+ | Golgi membrane | - | LPP1 | -
r_3338: PA kinase (1-18:0, 2-18:1), Golgi membrane | phosphatidate (1-18:0, 2-18:1) + ATP <-> ADP + 1,2-diacylglycerol 3-diphosphate (1-18:0, 2-18:1) | Golgi membrane | - | - | -
r_3239: DGPP phosphatase (1-18:1, 2-18:1), Golgi membrane | H2O + 1,2-diacylglycerol 3-diphosphate (1-18:1, 2-18:1) -> phosphate + phosphatidate (1-18:1, 2-18:1) + H+ | Golgi membrane | - | LPP1 | -
r_3339: PA kinase (1-18:1, 2-18:1), Golgi membrane | phosphatidate (1-18:1, 2-18:1) + ATP <-> ADP + 1,2-diacylglycerol 3-diphosphate (1-18:1, 2-18:1) | Golgi membrane | - | - | -
r_4164_fwd: oxalate:CoA ligase (AMP-forming) | CoA + ATP + Oxalate -> AMP + diphosphate + Oxalyl-CoA | peroxisome | - | PCS60 | -
r_4164_rvs: oxalate:CoA ligase (AMP-forming) | AMP + diphosphate + Oxalyl-CoA -> CoA + ATP + Oxalate | peroxisome | - | PCS60 | -
r_4175_1_fwd: Putative aryl-alcohol dehydrogenase AAD3 (EC 1.1.1.-) | NAD + 3-chlorobenzyl alcohol -> H+ + NADH + 3-chlorobenzaldehyde | cytoplasm | - | AAD3 | -
r_4175_1_rvs: Putative aryl-alcohol dehydrogenase AAD3 (EC 1.1.1.-) | H+ + NADH + 3-chlorobenzaldehyde -> NAD + 3-chlorobenzyl alcohol | cytoplasm | - | AAD3 | -
r_4175_2_fwd: Putative aryl-alcohol dehydrogenase AAD3 (EC 1.1.1.-) | NAD + 3-chlorobenzyl alcohol -> H+ + NADH + 3-chlorobenzaldehyde | cytoplasm | - | AAD4 | -
r_4175_2_rvs: Putative aryl-alcohol dehydrogenase AAD3 (EC 1.1.1.-) | H+ + NADH + 3-chlorobenzaldehyde -> NAD + 3-chlorobenzyl alcohol | cytoplasm | - | AAD4 | -
r_4175_3_fwd: Putative aryl-alcohol dehydrogenase AAD3 (EC 1.1.1.-) | NAD + 3-chlorobenzyl alcohol -> H+ + NADH + 3-chlorobenzaldehyde | cytoplasm | - | AAD10 | -
r_4175_3_rvs: Putative aryl-alcohol dehydrogenase AAD3 (EC 1.1.1.-) | H+ + NADH + 3-chlorobenzaldehyde -> NAD + 3-chlorobenzyl alcohol | cytoplasm | - | AAD10 | -
r_4175_4_fwd: Putative aryl-alcohol dehydrogenase AAD3 (EC 1.1.1.-) | NAD + 3-chlorobenzyl alcohol -> H+ + NADH + 3-chlorobenzaldehyde | cytoplasm | - | AAD14 | -
r_4175_4_rvs: Putative aryl-alcohol dehydrogenase AAD3 (EC 1.1.1.-) | H+ + NADH + 3-chlorobenzaldehyde -> NAD + 3-chlorobenzyl alcohol | cytoplasm | - | AAD14 | -
r_4175_5_fwd: Putative aryl-alcohol dehydrogenase AAD3 (EC 1.1.1.-) | NAD + 3-chlorobenzyl alcohol -> H+ + NADH + 3-chlorobenzaldehyde | cytoplasm | - | AAD15 | -
r_4175_5_rvs: Putative aryl-alcohol dehydrogenase AAD3 (EC 1.1.1.-) | H+ + NADH + 3-chlorobenzaldehyde -> NAD + 3-chlorobenzyl alcohol | cytoplasm | - | AAD15 | -
r_4175_6_fwd: Putative aryl-alcohol dehydrogenase AAD3 (EC 1.1.1.-) | NAD + 3-chlorobenzyl alcohol -> H+ + NADH + 3-chlorobenzaldehyde | cytoplasm | - | YPL088W | -
r_4175_6_rvs: Putative aryl-alcohol dehydrogenase AAD3 (EC 1.1.1.-) | H+ + NADH + 3-chlorobenzaldehyde -> NAD + 3-chlorobenzyl alcohol | cytoplasm | - | YPL088W | -
r_4176_1_fwd: Putative aryl-alcohol dehydrogenase AAD3 (EC 1.1.1.-) | NAD + 3-hydroxybenzyl alcohol -> H+ + NADH + 3-hydroxybenzaldehyde | cytoplasm | - | AAD3 | -
r_4176_1_rvs: Putative aryl-alcohol dehydrogenase AAD3 (EC 1.1.1.-) | H+ + NADH + 3-hydroxybenzaldehyde -> NAD + 3-hydroxybenzyl alcohol | cytoplasm | - | AAD3 | -
r_4176_2_fwd: Putative aryl-alcohol dehydrogenase AAD3 (EC 1.1.1.-) | NAD + 3-hydroxybenzyl alcohol -> H+ + NADH + 3-hydroxybenzaldehyde | cytoplasm | - | AAD4 | -
r_4176_2_rvs: Putative aryl-alcohol dehydrogenase AAD3 (EC 1.1.1.-) | H+ + NADH + 3-hydroxybenzaldehyde -> NAD + 3-hydroxybenzyl alcohol | cytoplasm | - | AAD4 | -
r_4176_3_fwd: Putative aryl-alcohol dehydrogenase AAD3 (EC 1.1.1.-) | NAD + 3-hydroxybenzyl alcohol -> H+ + NADH + 3-hydroxybenzaldehyde | cytoplasm | - | AAD10 | -
r_4176_3_rvs: Putative aryl-alcohol dehydrogenase AAD3 (EC 1.1.1.-) | H+ + NADH + 3-hydroxybenzaldehyde -> NAD + 3-hydroxybenzyl alcohol | cytoplasm | - | AAD10 | -
r_4176_4_fwd: Putative aryl-alcohol dehydrogenase AAD3 (EC 1.1.1.-) | NAD + 3-hydroxybenzyl alcohol -> H+ + NADH + 3-hydroxybenzaldehyde | cytoplasm | - | AAD14 | -
r_4176_4_rvs: Putative aryl-alcohol dehydrogenase AAD3 (EC 1.1.1.-) | H+ + NADH + 3-hydroxybenzaldehyde -> NAD + 3-hydroxybenzyl alcohol | cytoplasm | - | AAD14 | -
r_4176_5_fwd: Putative aryl-alcohol dehydrogenase AAD3 (EC 1.1.1.-) | NAD + 3-hydroxybenzyl alcohol -> H+ + NADH + 3-hydroxybenzaldehyde | cytoplasm | - | AAD15 | -
r_4176_5_rvs: Putative aryl-alcohol dehydrogenase AAD3 (EC 1.1.1.-) | H+ + NADH + 3-hydroxybenzaldehyde -> NAD + 3-hydroxybenzyl alcohol | cytoplasm | - | AAD15 | -
r_4176_6_fwd: Putative aryl-alcohol dehydrogenase AAD3 (EC 1.1.1.-) | NAD + 3-hydroxybenzyl alcohol -> H+ + NADH + 3-hydroxybenzaldehyde | cytoplasm | - | YPL088W | -
r_4176_6_rvs: Putative aryl-alcohol dehydrogenase AAD3 (EC 1.1.1.-) | H+ + NADH + 3-hydroxybenzaldehyde -> NAD + 3-hydroxybenzyl alcohol | cytoplasm | - | YPL088W | -
r_4177_1_fwd: Putative aryl-alcohol dehydrogenase AAD3 (EC 1.1.1.-) | NAD + 3-methylbenzyl alcohol -> H+ + NADH + 3-methylbenzaldehyde | cytoplasm | - | AAD3 | -
r_4177_1_rvs: Putative aryl-alcohol dehydrogenase AAD3 (EC 1.1.1.-) | H+ + NADH + 3-methylbenzaldehyde -> NAD + 3-methylbenzyl alcohol | cytoplasm | - | AAD3 | -
r_4177_2_fwd: Putative aryl-alcohol dehydrogenase AAD3 (EC 1.1.1.-) | NAD + 3-methylbenzyl alcohol -> H+ + NADH + 3-methylbenzaldehyde | cytoplasm | - | AAD4 | -
r_4177_2_rvs: Putative aryl-alcohol dehydrogenase AAD3 (EC 1.1.1.-) | H+ + NADH + 3-methylbenzaldehyde -> NAD + 3-methylbenzyl alcohol | cytoplasm | - | AAD4 | -
r_4177_3_fwd: Putative aryl-alcohol dehydrogenase AAD3 (EC 1.1.1.-) | NAD + 3-methylbenzyl alcohol -> H+ + NADH + 3-methylbenzaldehyde | cytoplasm | - | AAD10 | -
r_4177_3_rvs: Putative aryl-alcohol dehydrogenase AAD3 (EC 1.1.1.-) | H+ + NADH + 3-methylbenzaldehyde -> NAD + 3-methylbenzyl alcohol | cytoplasm | - | AAD10 | -
r_4177_4_fwd: Putative aryl-alcohol dehydrogenase AAD3 (EC 1.1.1.-) | NAD + 3-methylbenzyl alcohol -> H+ + NADH + 3-methylbenzaldehyde | cytoplasm | - | AAD14 | -
r_4177_4_rvs: Putative aryl-alcohol dehydrogenase AAD3 (EC 1.1.1.-) | H+ + NADH + 3-methylbenzaldehyde -> NAD + 3-methylbenzyl alcohol | cytoplasm | - | AAD14 | -
r_4177_5_fwd: Putative aryl-alcohol dehydrogenase AAD3 (EC 1.1.1.-) | NAD + 3-methylbenzyl alcohol -> H+ + NADH + 3-methylbenzaldehyde | cytoplasm | - | AAD15 | -
r_4177_5_rvs: Putative aryl-alcohol dehydrogenase AAD3 (EC 1.1.1.-) | H+ + NADH + 3-methylbenzaldehyde -> NAD + 3-methylbenzyl alcohol | cytoplasm | - | AAD15 | -
r_4177_6_fwd: Putative aryl-alcohol dehydrogenase AAD3 (EC 1.1.1.-) | NAD + 3-methylbenzyl alcohol -> H+ + NADH + 3-methylbenzaldehyde | cytoplasm | - | YPL088W | -
r_4177_6_rvs: Putative aryl-alcohol dehydrogenase AAD3 (EC 1.1.1.-) | H+ + NADH + 3-methylbenzaldehyde -> NAD + 3-methylbenzyl alcohol | cytoplasm | - | YPL088W | -
r_4178_1_fwd: Putative aryl-alcohol dehydrogenase AAD3 (EC 1.1.1.-) | NAD + 4-isopropylbenzyl alcohol -> H+ + NADH + p-cumic aldehyde | cytoplasm | - | AAD3 | -
r_4178_1_rvs: Putative aryl-alcohol dehydrogenase AAD3 (EC 1.1.1.-) | H+ + NADH + p-cumic aldehyde -> NAD + 4-isopropylbenzyl alcohol | cytoplasm | - | AAD3 | -
r_4178_2_fwd: Putative aryl-alcohol dehydrogenase AAD3 (EC 1.1.1.-) | NAD + 4-isopropylbenzyl alcohol -> H+ + NADH + p-cumic aldehyde | cytoplasm | - | AAD4 | -
r_4178_2_rvs: Putative aryl-alcohol dehydrogenase AAD3 (EC 1.1.1.-) | H+ + NADH + p-cumic aldehyde -> NAD + 4-isopropylbenzyl alcohol | cytoplasm | - | AAD4 | -
r_4178_3_fwd: Putative aryl-alcohol dehydrogenase AAD3 (EC 1.1.1.-) | NAD + 4-isopropylbenzyl alcohol -> H+ + NADH + p-cumic aldehyde | cytoplasm | - | AAD10 | -
r_4178_3_rvs: Putative aryl-alcohol dehydrogenase AAD3 (EC 1.1.1.-) | H+ + NADH + p-cumic aldehyde -> NAD + 4-isopropylbenzyl alcohol | cytoplasm | - | AAD10 | -
r_4178_4_fwd: Putative aryl-alcohol dehydrogenase AAD3 (EC 1.1.1.-) | NAD + 4-isopropylbenzyl alcohol -> H+ + NADH + p-cumic aldehyde | cytoplasm | - | AAD14 | -
r_4178_4_rvs: Putative aryl-alcohol dehydrogenase AAD3 (EC 1.1.1.-) | H+ + NADH + p-cumic aldehyde -> NAD + 4-isopropylbenzyl alcohol | cytoplasm | - | AAD14 | -
r_4178_5_fwd: Putative aryl-alcohol dehydrogenase AAD3 (EC 1.1.1.-) | NAD + 4-isopropylbenzyl alcohol -> H+ + NADH + p-cumic aldehyde | cytoplasm | - | AAD15 | -
r_4178_5_rvs: Putative aryl-alcohol dehydrogenase AAD3 (EC 1.1.1.-) | H+ + NADH + p-cumic aldehyde -> NAD + 4-isopropylbenzyl alcohol | cytoplasm | - | AAD15 | -
r_4178_6_fwd: Putative aryl-alcohol dehydrogenase AAD3 (EC 1.1.1.-) | NAD + 4-isopropylbenzyl alcohol -> H+ + NADH + p-cumic aldehyde | cytoplasm | - | YPL088W | -
r_4178_6_rvs: Putative aryl-alcohol dehydrogenase AAD3 (EC 1.1.1.-) | H+ + NADH + p-cumic aldehyde -> NAD + 4-isopropylbenzyl alcohol | cytoplasm | - | YPL088W | -
r_4179_1_fwd: Putative aryl-alcohol dehydrogenase AAD3 (EC 1.1.1.-) | NAD + 4-methylbenzyl alcohol -> H+ + NADH + 4-methylbenzaldehyde | cytoplasm | - | AAD3 | -
r_4179_1_rvs: Putative aryl-alcohol dehydrogenase AAD3 (EC 1.1.1.-) | H+ + NADH + 4-methylbenzaldehyde -> NAD + 4-methylbenzyl alcohol | cytoplasm | - | AAD3 | -
r_4179_2_fwd: Putative aryl-alcohol dehydrogenase AAD3 (EC 1.1.1.-) | NAD + 4-methylbenzyl alcohol -> H+ + NADH + 4-methylbenzaldehyde | cytoplasm | - | AAD4 | -
r_4179_2_rvs: Putative aryl-alcohol dehydrogenase AAD3 (EC 1.1.1.-) | H+ + NADH + 4-methylbenzaldehyde -> NAD + 4-methylbenzyl alcohol | cytoplasm | - | AAD4 | -
r_4179_3_fwd: Putative aryl-alcohol dehydrogenase AAD3 (EC 1.1.1.-) | NAD + 4-methylbenzyl alcohol -> H+ + NADH + 4-methylbenzaldehyde | cytoplasm | - | AAD10 | -
r_4179_3_rvs: Putative aryl-alcohol dehydrogenase AAD3 (EC 1.1.1.-) | H+ + NADH + 4-methylbenzaldehyde -> NAD + 4-methylbenzyl alcohol | cytoplasm | - | AAD10 | -
r_4179_4_fwd: Putative aryl-alcohol dehydrogenase AAD3 (EC 1.1.1.-) | NAD + 4-methylbenzyl alcohol -> H+ + NADH + 4-methylbenzaldehyde | cytoplasm | - | AAD14 | -
r_4179_4_rvs: Putative aryl-alcohol dehydrogenase AAD3 (EC 1.1.1.-) | H+ + NADH + 4-methylbenzaldehyde -> NAD + 4-methylbenzyl alcohol | cytoplasm | - | AAD14 | -
r_4179_5_fwd: Putative aryl-alcohol dehydrogenase AAD3 (EC 1.1.1.-) | NAD + 4-methylbenzyl alcohol -> H+ + NADH + 4-methylbenzaldehyde | cytoplasm | - | AAD15 | -
r_4179_5_rvs: Putative aryl-alcohol dehydrogenase AAD3 (EC 1.1.1.-) | H+ + NADH + 4-methylbenzaldehyde -> NAD + 4-methylbenzyl alcohol | cytoplasm | - | AAD15 | -
r_4179_6_fwd: Putative aryl-alcohol dehydrogenase AAD3 (EC 1.1.1.-) | NAD + 4-methylbenzyl alcohol -> H+ + NADH + 4-methylbenzaldehyde | cytoplasm | - | YPL088W | -
r_4179_6_rvs: Putative aryl-alcohol dehydrogenase AAD3 (EC 1.1.1.-) | H+ + NADH + 4-methylbenzaldehyde -> NAD + 4-methylbenzyl alcohol | cytoplasm | - | YPL088W | -
r_4180_1_fwd: Benzyl alcohol:NAD+ oxidoreductase | NAD + benzyl alcohol -> H+ + NADH + benzaldehyde | cytoplasm | - | AAD3 | -
r_4180_1_rvs: Benzyl alcohol:NAD+ oxidoreductase | H+ + NADH + benzaldehyde -> NAD + benzyl alcohol | cytoplasm | - | AAD3 | -
r_4180_2_fwd: Benzyl alcohol:NAD+ oxidoreductase | NAD + benzyl alcohol -> H+ + NADH + benzaldehyde | cytoplasm | - | AAD4 | -
r_4180_2_rvs: Benzyl alcohol:NAD+ oxidoreductase | H+ + NADH + benzaldehyde -> NAD + benzyl alcohol | cytoplasm | - | AAD4 | -
r_4180_3_fwd: Benzyl alcohol:NAD+ oxidoreductase | NAD + benzyl alcohol -> H+ + NADH + benzaldehyde | cytoplasm | - | AAD10 | -
r_4180_3_rvs: Benzyl alcohol:NAD+ oxidoreductase | H+ + NADH + benzaldehyde -> NAD + benzyl alcohol | cytoplasm | - | AAD10 | -
r_4180_4_fwd: Benzyl alcohol:NAD+ oxidoreductase | NAD + benzyl alcohol -> H+ + NADH + benzaldehyde | cytoplasm | - | AAD14 | -
r_4180_4_rvs: Benzyl alcohol:NAD+ oxidoreductase | H+ + NADH + benzaldehyde -> NAD + benzyl alcohol | cytoplasm | - | AAD14 | -
r_4180_5_fwd: Benzyl alcohol:NAD+ oxidoreductase | NAD + benzyl alcohol -> H+ + NADH + benzaldehyde | cytoplasm | - | AAD15 | -
r_4180_5_rvs: Benzyl alcohol:NAD+ oxidoreductase | H+ + NADH + benzaldehyde -> NAD + benzyl alcohol | cytoplasm | - | AAD15 | -
r_4180_6_fwd: Benzyl alcohol:NAD+ oxidoreductase | NAD + benzyl alcohol -> H+ + NADH + benzaldehyde | cytoplasm | - | YPL088W | -
r_4180_6_rvs: Benzyl alcohol:NAD+ oxidoreductase | H+ + NADH + benzaldehyde -> NAD + benzyl alcohol | cytoplasm | - | YPL088W | -
r_4189_fwd: 4a-hydroxytetrahydrobiopterin hydro-lyase | 4a-Hydroxytetrahydrobiopterin -> H2O + Dihydrobiopterin | mitochondrion | - | MCO14 | -
r_4189_rvs: 4a-hydroxytetrahydrobiopterin hydro-lyase | H2O + Dihydrobiopterin -> 4a-Hydroxytetrahydrobiopterin | mitochondrion | - | MCO14 | -
r_4191_1_fwd: 2-Deoxy-D-glucose 6-phosphate phosphohydrolase | H2O + 2-deoxy-D-glucose 6-phosphate -> phosphate + 2-deoxy-D-glucose | cytoplasm | - | DOG2 | -
r_4191_1_rvs: 2-Deoxy-D-glucose 6-phosphate phosphohydrolase | phosphate + 2-deoxy-D-glucose -> H2O + 2-deoxy-D-glucose 6-phosphate | cytoplasm | - | DOG2 | -
r_4191_2_fwd: 2-Deoxy-D-glucose 6-phosphate phosphohydrolase | H2O + 2-deoxy-D-glucose 6-phosphate -> phosphate + 2-deoxy-D-glucose | cytoplasm | - | DOG1 | -
r_4191_2_rvs: 2-Deoxy-D-glucose 6-phosphate phosphohydrolase | phosphate + 2-deoxy-D-glucose -> H2O + 2-deoxy-D-glucose 6-phosphate | cytoplasm | - | DOG1 | -
r_4193_1_fwd: S-Adenosyl-L-methionine:histone-L-lysine N6-methyltransferase | S-adenosyl-L-methionine + L-lysine-[histone] -> H+ + S-adenosyl-L-homocysteine + N6-methyl-L-lysine-[histone] | nucleus | - | SET1 | -
r_4193_1_rvs: S-Adenosyl-L-methionine:histone-L-lysine N6-methyltransferase | H+ + S-adenosyl-L-homocysteine + N6-methyl-L-lysine-[histone] -> S-adenosyl-L-methionine + L-lysine-[histone] | nucleus | - | SET1 | -
r_4193_2_fwd: S-Adenosyl-L-methionine:histone-L-lysine N6-methyltransferase | S-adenosyl-L-methionine + L-lysine-[histone] -> H+ + S-adenosyl-L-homocysteine + N6-methyl-L-lysine-[histone] | nucleus | - | DOT1 | -
r_4193_2_rvs: S-Adenosyl-L-methionine:histone-L-lysine N6-methyltransferase | H+ + S-adenosyl-L-homocysteine + N6-methyl-L-lysine-[histone] -> S-adenosyl-L-methionine + L-lysine-[histone] | nucleus | - | DOT1 | -
r_4193_3_fwd: S-Adenosyl-L-methionine:histone-L-lysine N6-methyltransferase | S-adenosyl-L-methionine + L-lysine-[histone] -> H+ + S-adenosyl-L-homocysteine + N6-methyl-L-lysine-[histone] | nucleus | - | SET2 | -
r_4193_3_rvs: S-Adenosyl-L-methionine:histone-L-lysine N6-methyltransferase | H+ + S-adenosyl-L-homocysteine + N6-methyl-L-lysine-[histone] -> S-adenosyl-L-methionine + L-lysine-[histone] | nucleus | - | SET2 | -
r_4196_1_fwd: NADH:ferricytochrome-b5 oxidoreductase | NADH + 2 Ferricytochrome b5 -> H+ + NAD + 2 Ferrocytochrome b5 | endoplasmic reticulum | - | CBR1 | -
r_4196_1_rvs: NADH:ferricytochrome-b5 oxidoreductase | H+ + NAD + 2 Ferrocytochrome b5 -> NADH + 2 Ferricytochrome b5 | endoplasmic reticulum | - | CBR1 | -
r_4196_2_fwd: NADH:ferricytochrome-b5 oxidoreductase | NADH + 2 Ferricytochrome b5 -> H+ + NAD + 2 Ferrocytochrome b5 | endoplasmic reticulum | - | PGA3 | -
r_4196_2_rvs: NADH:ferricytochrome-b5 oxidoreductase | H+ + NAD + 2 Ferrocytochrome b5 -> NADH + 2 Ferricytochrome b5 | endoplasmic reticulum | - | PGA3 | -
r_4197_1_fwd: NADH-cytochrome b5 reductase 1 (EC 1.6.2.2) (Microsomal cytochrome b reductase) (P35) | NADH + 2 Ferricytochrome b5 -> H+ + NAD + 2 Ferrocytochrome b5 | mitochondrion | - | CBR1 | -
r_4197_1_rvs: NADH-cytochrome b5 reductase 1 (EC 1.6.2.2) (Microsomal cytochrome b reductase) (P35) | H+ + NAD + 2 Ferrocytochrome b5 -> NADH + 2 Ferricytochrome b5 | mitochondrion | - | CBR1 | -
r_4197_2_fwd: NADH-cytochrome b5 reductase 1 (EC 1.6.2.2) (Microsomal cytochrome b reductase) (P35) | NADH + 2 Ferricytochrome b5 -> H+ + NAD + 2 Ferrocytochrome b5 | mitochondrion | - | MCR1 | -
r_4197_2_rvs: NADH-cytochrome b5 reductase 1 (EC 1.6.2.2) (Microsomal cytochrome b reductase) (P35) | H+ + NAD + 2 Ferrocytochrome b5 -> NADH + 2 Ferricytochrome b5 | mitochondrion | - | MCR1 | -
r_4197_3_fwd: NADH-cytochrome b5 reductase 1 (EC 1.6.2.2) (Microsomal cytochrome b reductase) (P35) | NADH + 2 Ferricytochrome b5 -> H+ + NAD + 2 Ferrocytochrome b5 | mitochondrion | - | PGA3 | -
r_4197_3_rvs: NADH-cytochrome b5 reductase 1 (EC 1.6.2.2) (Microsomal cytochrome b reductase) (P35) | H+ + NAD + 2 Ferrocytochrome b5 -> NADH + 2 Ferricytochrome b5 | mitochondrion | - | PGA3 | -
r_4199_fwd: Glutathione S-transferase 1 (EC 2.5.1.18) (GST-I) | RX + glutathione -> HX + R-S-glutathione | endoplasmic reticulum | - | GTT1 | -
r_4199_rvs: Glutathione S-transferase 1 (EC 2.5.1.18) (GST-I) | HX + R-S-glutathione -> RX + glutathione | endoplasmic reticulum | - | GTT1 | -
r_4207_fwd: Glutathione S-transferase omega-like 2 (EC 2.5.1.18) (Extracellular mutant protein 4) (Glutathione-dependent dehydroascorbate reductase) (EC 1.8.5.1) | RX + glutathione -> HX + R-S-glutathione | peroxisome | - | GTO1 | -
r_4207_rvs: Glutathione S-transferase omega-like 2 (EC 2.5.1.18) (Extracellular mutant protein 4) (Glutathione-dependent dehydroascorbate reductase) (EC 1.8.5.1) | HX + R-S-glutathione -> RX + glutathione | peroxisome | - | GTO1 | -
r_4209_fwd: Glutathione S-transferase omega-like 2 (EC 2.5.1.18) (Extracellular mutant protein 4) (Glutathione-dependent dehydroascorbate reductase) (EC 1.8.5.1) | 2 glutathione + dehydroascorbate -> glutathione disulfide + ascorbate | peroxisome | - | GTO1 | -
r_4209_rvs: Glutathione S-transferase omega-like 2 (EC 2.5.1.18) (Extracellular mutant protein 4) (Glutathione-dependent dehydroascorbate reductase) (EC 1.8.5.1) | glutathione disulfide + ascorbate -> 2 glutathione + dehydroascorbate | peroxisome | - | GTO1 | -
r_4217_fwd: Fe(II):oxygen oxidoreductase; Fe2+:oxygen oxidoreductase | 4 H+ + oxygen + 4 iron(2+) -> 2 H2O + 4 iron(3+) | mitochondrion | - | YFH1 | -
r_4217_rvs: Fe(II):oxygen oxidoreductase; Fe2+:oxygen oxidoreductase | 2 H2O + 4 iron(3+) -> 4 H+ + oxygen + 4 iron(2+) | mitochondrion | - | YFH1 | -
r_4220_fwd: 4-nitrophenyl phosphate phosphohydrolase | H2O + 4-nitrophenyl phosphate -> H+ + phosphate + 4-nitrophenol | cytoplasm | - | PHO13 | -
r_4220_rvs: 4-nitrophenyl phosphate phosphohydrolase | H+ + phosphate + 4-nitrophenol -> H2O + 4-nitrophenyl phosphate | cytoplasm | - | PHO13 | -
r_4223_fwd: 3-Hydroxy-2-methylpropanoyl-CoA hydrolase | H2O + 3-hydroxy-2-methylpropanoyl-CoA -> H+ + CoA + 3-hydroxy-2-methylpropanoate | mitochondrion | - | EHD3 | -
r_4223_rvs: 3-Hydroxy-2-methylpropanoyl-CoA hydrolase | H+ + CoA + 3-hydroxy-2-methylpropanoate -> H2O + 3-hydroxy-2-methylpropanoyl-CoA | mitochondrion | - | EHD3 | -
r_4229_fwd: Monocarboxylic acid amide amidohydrolase | H2O + Monocarboxylic acid amide -> ammonium + Carboxylate | cytoplasm | - | AMD2 | -
r_4229_rvs: Monocarboxylic acid amide amidohydrolase | ammonium + Carboxylate -> H2O + Monocarboxylic acid amide | cytoplasm | - | AMD2 | -
r_4230_fwd: Probable amidase (EC 3.5.1.4) | ammonium + Acrylic acid -> H2O + Acrylamide | cytoplasm | - | AMD2 | -
r_4230_rvs: Probable amidase (EC 3.5.1.4) | H2O + Acrylamide -> ammonium + Acrylic acid | cytoplasm | - | AMD2 | -
r_4231_fwd: Acylamide aminohydrolase | H2O + Benzamide -> ammonium + Benzoate | cytoplasm | - | AMD2 | -
r_4231_rvs: Acylamide aminohydrolase | ammonium + Benzoate -> H2O + Benzamide | cytoplasm | - | AMD2 | -
r_4251_fwd: CTP:phosphatidate cytidyltransferase | CTP + phosphatidate -> H+ + diphosphate + CDP-diacylglycerol | mitochondrion | - | TAM41 | -
r_4251_rvs: CTP:phosphatidate cytidyltransferase | H+ + diphosphate + CDP-diacylglycerol -> CTP + phosphatidate | mitochondrion | - | TAM41 | -
r_4269_fwd: Inosine triphosphate pyrophosphatase (ITPase) (Inosine triphosphatase) (EC 3.6.1.9) (Hydroxylaminopurine sensitivity protein 1) (Non-canonical purine NTP pyrophosphatase) (Non-standard purine NTP pyrophosphatase) (Nucleoside-triphosphate diphosphatase) (Nucleoside-triphosphate pyrophosphatase) (NTPase) | H2O + 2'-deoxyribonucleoside 5'-triphosphate -> H+ + diphosphate + 2'-deoxyribonucleoside 5'-phosphate | cytoplasm | - | HAM1 | -